One subsystem of KBase model GCF_000008865.1, a genome-scale metabolic model of Escherichia coli O157:H7 str. Sakai: 4 reactions and 5 genes.
The model file names no subsystems; reactions are grouped by the subsystem or pathway that their identifiers have in BiGG, VMH, KEGG or MetaCyc, so a group may be only a fragment of its pathway.

- NAD + (S)-3-Hydroxybutyryl-CoA <=> NADH + H+ + Acetoacetyl-CoA in the cytosol. (S)-3-Hydroxybutanoyl-CoA:NAD+ oxidoreductase (EC 1.1.1.211, 1.1.1.35), encoded by fadB [ECs4774] and fadJ [ECs3224].
- 2 Acetyl-CoA <=> CoA + Acetoacetyl-CoA in the cytosol. Acetyl-CoA:acetyl-CoA C-acetyltransferase (EC 2.3.1.9), encoded by (fadA [ECs4773] and fadI [ECs3225]) or (fadA [ECs4773] and yqeF [ECs3701] and fadI [ECs3225]).
- (S)-3-Hydroxybutyryl-CoA <=> (R)-3-Hydroxybutanoyl-CoA in the cytosol. (S)-3-Hydroxybutanoyl-CoA 3-epimerase (EC 5.1.2.3), encoded by fadB [ECs4774] and fadJ [ECs3224].
- (S)-3-Hydroxybutyryl-CoA <=> H2O + Crotonyl-CoA in the cytosol. (S)-3-Hydroxybutanoyl-CoA hydro-lyase (EC 4.2.1.-, 4.2.1.17, 4.2.1.55), encoded by fadB [ECs4774] and fadJ [ECs3224].

Genes: fadB, fadJ, fadA, fadI, yqeF

Subsystem: Fatty Acid Degradation